One subsystem of SRR22360838_bin.1 (ParkinsonLab/Chicken_microbiome), a genome-scale metabolic model of an organism or community that the file does not name: 84 reactions and 3 genes.

1. Butanoate:CoA ligase (AMP-forming), EC 6.2.1.3
   ATP + CoA + Butyrate → H+ + PPi + AMP + Butyryl-CoA  (cytosol)

2. Palmitate:CoA ligase (AMP-forming), EC 6.2.1.3
   ATP + CoA + Palmitate → H+ + PPi + AMP + Palmitoyl-CoA  (cytosol)

3. FACOAL140(ISO), EC 6.2.1.3
   ATP + CoA + fa1 → PPi + AMP + fa1coa  (cytosol)

4. FACOAL150(anteiso), EC 6.2.1.3
   ATP + CoA + fa4 → PPi + AMP + fa4coa  (cytosol)

5. FACOAL150(ISO), EC 6.2.1.3
   ATP + CoA + fa3 → PPi + AMP + fa3coa  (cytosol)

6. FACOAL160(ISO), EC 6.2.1.3
   ATP + CoA + fa6 → PPi + AMP + fa6coa  (cytosol)

7. FACOAL170(anteiso), EC 6.2.1.3
   ATP + CoA + fa12 → PPi + AMP + fa12coa  (cytosol)

8. FACOAL170(ISO), EC 6.2.1.3
   ATP + CoA + fa11 → PPi + AMP + fa11coa  (cytosol)

9. Dodecanoyl-[acyl-carrier protein]:malonyl-CoA C-acyltransferase(decarboxylating, oxoacyl- and enoyl-reducing), EC 1.3.1.9
   H+ + NADH + (2E)-Dodecenoyl-[acp] → NAD + Dodecanoyl-ACP  (cytosol)
   Genes: k141_10443_208_966

10. dodecanoyl-[acyl-carrier-protein]:malonyl-[acyl-carrier-protein] C-acyltransferase (decarboxylating), EC 2.3.1.179, 2.3.1.41
   H+ + Dodecanoyl-ACP + Malonyl-acyl-carrierprotein- → CO2 + ACP + 3-oxotetradecanoyl-acp  (cytosol)
   Genes: k141_5185_2465_3655

11. Dodecanoyl-[acyl-carrier-protein] hydrolase, EC 3.1.2.21
   H2O + Dodecanoyl-ACP → H+ + ACP + ddca  (cytosol)
   Genes: k141_14211_6717_4483

12. acyl-coenzyme A ligase, EC 6.2.1.3
   ATP + CoA + ddca → H+ + PPi + AMP + Lauroyl-CoA  (cytosol)

13. (3R)-3-Hydroxybutanoyl-[acyl-carrier-protein] hydro-lyase, EC 4.2.1.59, 4.2.1.58, 4.2.1.60, 4.2.1.61
   (R)-3-Hydroxybutanoyl-[acyl-carrier protein] → H2O + But-2-enoyl-[acyl-carrier protein]  (cytosol)

14. Butyryl-[acyl-carrier protein]:malonyl-CoA C-acyltransferase(decarboxylating, oxoacyl- and enoyl-reducing), EC 1.3.1.9
   H+ + NADH + But-2-enoyl-[acyl-carrier protein] → NAD + Butyryl-ACP  (cytosol)
   Genes: k141_10443_208_966

15. butyryl-[acyl-carrier protein]:malonyl-[acyl-carrier-protein] C-acyltransferase (decarboxylating), EC 2.3.1.179, 2.3.1.41
   H+ + Butyryl-ACP + Malonyl-acyl-carrierprotein- → CO2 + ACP + 3-Oxohexanoyl-[acp]  (cytosol)
   Genes: k141_5185_2465_3655

16. 3-hydroxyacyl-[acyl-carrier-protein] dehydratase (n-C4:0), EC 4.2.1.59, 4.2.1.58, 4.2.1.60, 4.2.1.61
   (R)-3-Hydroxyacyl-[acyl-carrier protein] ⇌ H2O + But-2-enoyl-[acyl-carrier protein]  (cytosol)

17. (3R)-3-Hydroxybutanoyl-[acyl-carrier-protein] hydro-lyase, EC 4.2.1.59, 4.2.1.58, 4.2.1.60, 4.2.1.61
   D-3-Hydroxyhexanoyl-[acp] ⇌ H2O + (2E)-Hexenoyl-[acp]  (cytosol)

18. Hexanoyl-[acyl-carrier protein]:malonyl-CoA C-acyltransferase(decarboxylating, oxoacyl- and enoyl-reducing), EC 1.3.1.9
   H+ + NADH + (2E)-Hexenoyl-[acp] → NAD + Hexanoyl-ACP  (cytosol)
   Genes: k141_10443_208_966

19. hexanoyl-[acyl-carrier protein]:malonyl-[acyl-carrier-protein] C-acyltransferase (decarboxylating), EC 2.3.1.179, 2.3.1.41
   H+ + Hexanoyl-ACP + Malonyl-acyl-carrierprotein- → CO2 + ACP + 3-oxooctanoyl-acp  (cytosol)
   Genes: k141_5185_2465_3655

20. (3R)-3-Hydroxypalmitoyl-[acyl-carrier-protein] hydro-lyase, EC 4.2.1.59, 4.2.1.58, 4.2.1.60, 4.2.1.61
   R-3-hydroxypalmitoyl-acyl-carrierprotein- ⇌ H2O + (2E)-Hexadecenoyl-[acp]  (cytosol)

21. Hexadecanoyl-[acyl-carrier protein]:malonyl-CoA C-acyltransferase(decarboxylating, oxoacyl- and enoyl-reducing), EC 1.3.1.9
   H+ + NADH + (2E)-Hexadecenoyl-[acp] → NAD + hexadecanoyl-acp  (cytosol)
   Genes: k141_10443_208_966

22. trans hexadecenoyl-[acp] reductase, EC 1.3.1.9
   H+ + NADH + (2E)-Hexadecenoyl-[acp] → NAD + Palmitoyl-ACP  (cytosol)
   Genes: k141_10443_208_966

23. 3-oxoacyl-[acyl-carrier-protein] synthase (n-C18:0), EC 2.3.1.179, 2.3.1.41
   H+ + Malonyl-acyl-carrierprotein- + Palmitoyl-ACP → CO2 + ACP + 3-Oxooctadecanoyl-[acyl-carrier protein]  (cytosol)
   Genes: k141_5185_2465_3655

24. (3R)-3-Hydroxybutanoyl-[acyl-carrier-protein] hydro-lyase, EC 4.2.1.59, 4.2.1.58, 4.2.1.60, 4.2.1.61
   (R)-3-Hydroxydecanoyl-[acyl-carrier protein] ⇌ H2O + (2E)-Decenoyl-[acp]  (cytosol)

25. Decanoyl-[acyl-carrier protein]:malonyl-CoA C-acyltransferase(decarboxylating, oxoacyl- and enoyl-reducing), EC 1.3.1.9
   H+ + NADH + (2E)-Decenoyl-[acp] → NAD + Decanoyl-ACP  (cytosol)
   Genes: k141_10443_208_966

26. Decanoyl-[acyl-carrier protein]:malonyl-[acyl-carrier-protein] C-acyltransferase (decarboxylating), EC 2.3.1.179, 2.3.1.41
   H+ + Decanoyl-ACP + Malonyl-acyl-carrierprotein- → CO2 + ACP + 3-oxododecanoyl-acp  (cytosol)
   Genes: k141_5185_2465_3655

27. fatty-acyl-ACP hydrolase, EC 3.1.2.14
   H2O + Decanoyl-ACP → H+ + ACP + Decanoate  (cytosol)

28. fatty-acid--CoA ligase (decanoate), peroxisomal, EC 6.2.1.3
   ATP + CoA + Decanoate → H+ + PPi + AMP + Decanoyl-CoA  (cytosol)

29. (3R)-3-Hydroxybutanoyl-[acyl-carrier-protein] hydro-lyase, EC 4.2.1.59, 4.2.1.58, 4.2.1.60, 4.2.1.61
   (R)-3-Hydroxyoctanoyl-[acyl-carrier protein] → H2O + (2E)-Octenoyl-[acp]  (cytosol)

30. Octanoyl-[acyl-carrier protein]:malonyl-CoA C-acyltransferase(decarboxylating, oxoacyl- and enoyl-reducing), EC 1.3.1.9
   H+ + NADH + (2E)-Octenoyl-[acp] → NAD + Octanoyl-ACP  (cytosol)
   Genes: k141_10443_208_966

31. Octanoyl-[acyl-carrier protein]:malonyl-[acyl-carrier-protein] C-acyltransferase (decarboxylating), EC 2.3.1.179, 2.3.1.41
   H+ + Octanoyl-ACP + Malonyl-acyl-carrierprotein- → CO2 + 3-oxodecanoyl-acp + ACP  (cytosol)
   Genes: k141_5185_2465_3655

32. fatty-acyl-ACP hydrolase, EC 3.1.2.14
   H2O + Octanoyl-ACP → H+ + ACP + octanoate  (cytosol)

33. octanoyl-CoA ligase, EC 6.2.1.3
   ATP + CoA + octanoate → H+ + PPi + AMP + Octanoyl-CoA  (cytosol)

34. (3R)-3-Hydroxypalmitoyl-[acyl-carrier-protein] hydro-lyase, EC 4.2.1.59, 4.2.1.58, 4.2.1.60, 4.2.1.61
   HMA ⇌ H2O + (2E)-Tetradecenoyl-[acp]  (cytosol)

35. Tetradecanoyl-[acyl-carrier protein]:malonyl-CoA C-acyltransferase(decarboxylating, oxoacyl- and enoyl-reducing), EC 1.3.1.9
   H+ + NADH + (2E)-Tetradecenoyl-[acp] → NAD + Myristoyl-ACP  (cytosol)
   Genes: k141_10443_208_966

36. Tetradecanoyl-[acyl-carrier protein]:malonyl-[acyl-carrier-protein] C-acyltransferase (decarboxylating), EC 2.3.1.179, 2.3.1.41
   H+ + Myristoyl-ACP + Malonyl-acyl-carrierprotein- → CO2 + ACP + 3-oxohexadecanoyl-acp  (cytosol)
   Genes: k141_5185_2465_3655

37. fatty-acyl-ACP hydrolase, EC 3.1.2.14
   H2O + Myristoyl-ACP → H+ + ACP + Myristic acid  (cytosol)

38. acyl-coenzyme A ligase, EC 6.2.1.3
   ATP + CoA + Myristic acid → H+ + PPi + AMP + Myristoyl-CoA  (cytosol)

39. acyl-[acyl-carrier-protein]:NAD+ oxidoreductase, EC 1.3.1.9
   H+ + NADH + trans-2,3-Dehydroacyl-[acyl-carrier protein] → NAD + Acyl-[acyl-carrier protein]  (cytosol)
   Genes: k141_10443_208_966

40. (3R)-3-Hydroxypalmitoyl-[acyl-carrier protein] hydro-lyase, EC 4.2.1.59, 4.2.1.58, 4.2.1.60, 4.2.1.61
   R-3-hydroxypalmitoyl-acyl-carrierprotein- ⇌ H2O + 2-Hexadecenoyl-[acyl-carrier protein]  (cytosol)

41. rxn07579, EC 1.3.1.9
   H+ + NADH + (2E)-Octadecenoyl-[acp] → NAD + Stearoyl-[acyl-carrier protein]  (cytosol)
   Genes: k141_10443_208_966

42. RXN-9548, EC 3.1.2.14
   H2O + Stearoyl-[acyl-carrier protein] → H+ + ACP + ocdca  (cytosol)

43. acyl-coenzyme A ligase, EC 6.2.1.3
   ATP + CoA + ocdca → H+ + PPi + AMP + strcoa  (cytosol)

44. 3-hydroxyacyl-[acyl-carrier-protein] dehydratase (n-C12:1), EC 4.2.1.59, 4.2.1.58, 4.2.1.60, 4.2.1.61
   (R)-3-hydroxy-cis-dodec-5-enoyl-[acyl-carrier protein] → H2O + trans-3-cis-5-dodecenoyl-[acyl-carrier protein]  (cytosol)

45. enoyl-[acyl-carrier-protein] reductase (NADH) (n-C12:1), EC 1.3.1.9
   H+ + NADH + trans-3-cis-5-dodecenoyl-[acyl-carrier protein] ⇌ NAD + cis-dodec-5-enoyl-[acyl-carrier protein]  (cytosol)
   Genes: k141_10443_208_966

46. 3-oxoacyl-[acyl-carrier-protein] synthase (n-C14:1), EC 2.3.1.179, 2.3.1.41
   H+ + Malonyl-acyl-carrierprotein- + cis-dodec-5-enoyl-[acyl-carrier protein] → CO2 + ACP + 3-oxo-cis-myristol-7-eoyl-[acyl-carrier protein]  (cytosol)
   Genes: k141_5185_2465_3655

47. 3-hydroxyacyl-[acyl-carrier-protein] dehydratase (n-C14:1), EC 4.2.1.59, 4.2.1.58, 4.2.1.60, 4.2.1.61
   (R)-3-hydroxy-cis-myristol-7-eoyl-[acyl-carrier protein] → H2O + trans-3-cis-7-myristoleoyl-[acyl-carrier protein]  (cytosol)

48. enoyl-[acyl-carrier-protein] reductase (NADH) (n-C14:1), EC 1.3.1.9
   H+ + NADH + trans-3-cis-7-myristoleoyl-[acyl-carrier protein] ⇌ NAD + Tetradecenoyl-ACP  (cytosol)
   Genes: k141_10443_208_966

49. 3-oxoacyl-[acyl-carrier-protein] synthase (n-C16:1), EC 2.3.1.179, 2.3.1.41
   H+ + Malonyl-acyl-carrierprotein- + Tetradecenoyl-ACP → CO2 + ACP + 3-oxo-cis-palm-9-eoyl-[acyl-carrier protein]  (cytosol)
   Genes: k141_5185_2465_3655

50. 3-hydroxyacyl-[acyl-carrier-protein] dehydratase (n-C16:1), EC 4.2.1.59, 4.2.1.58, 4.2.1.60, 4.2.1.61
   (R)-3-hydroxy-cis-palm-9-eoyl-[acyl-carrier protein] → H2O + trans-3-cis-9-palmitoleoyl-[acyl-carrier protein]  (cytosol)

51. enoyl-[acyl-carrier-protein] reductase (NADH) (n-C16:1), EC 1.3.1.9
   H+ + NADH + trans-3-cis-9-palmitoleoyl-[acyl-carrier protein] ⇌ NAD + Hexadecenoyl-ACP  (cytosol)
   Genes: k141_10443_208_966

52. 3-oxoacyl-[acyl-carrier-protein] synthase (n-C18:1), EC 2.3.1.179, 2.3.1.41
   H+ + Malonyl-acyl-carrierprotein- + Hexadecenoyl-ACP → CO2 + ACP + 3-oxo-cis-vacc-11-enoyl-[acyl-carrier protein]  (cytosol)
   Genes: k141_5185_2465_3655

53. 3-hydroxyacyl-[acyl-carrier-protein] dehydratase (n-C18:0), EC 4.2.1.59, 4.2.1.58, 4.2.1.60, 4.2.1.61
   R-3-Hydroxyoctadecanoyl-acyl-carrierprotein- → H2O + trans-octadec-2-enoyl-[acyl-carrier protein]  (cytosol)

54. 3-hydroxyacyl-[acyl-carrier-protein] dehydratase (n-C18:1), EC 4.2.1.59, 4.2.1.58, 4.2.1.60, 4.2.1.61
   (R)-3-hydroxy-cis-vacc-11-enoyl-[acyl-carrier protein] → H2O + trans-3-cis-11-vacceoyl-[acyl-carrier protein]  (cytosol)

55. enoyl-[acyl-carrier-protein] reductase (NADH) (n-C18:1), EC 1.3.1.9
   H+ + NADH + trans-3-cis-11-vacceoyl-[acyl-carrier protein] ⇌ NAD + Octadecenoyl-ACP  (cytosol)
   Genes: k141_10443_208_966

56. 3-oxoacyl-[acyl-carrier-protein] synthase (n-C12:1), EC 2.3.1.179, 2.3.1.41
   H+ + Malonyl-acyl-carrierprotein- + cis-dec-3-enoyl-[acyl-carrier protein] → CO2 + ACP + 3-oxo-cis-dodec-5-enoyl-[acyl-carrier protein]  (cytosol)
   Genes: k141_5185_2465_3655

57. fatty-acid-CoA ligase (decanoate transport via vectoral Co-A coupling), EC 6.2.1.3
   ATP [cytosol] + CoA [cytosol] + H+ [extracellular space] + Decanoate [extracellular space] → 2 H+ [cytosol] + PPi [cytosol] + AMP [cytosol] + Decanoyl-CoA [cytosol]

58. fatty-acid-CoA ligase (dodecanoate transport via vectoral Co-A coupling), EC 6.2.1.3
   ATP [cytosol] + CoA [cytosol] + H+ [extracellular space] + ddca [extracellular space] → 2 H+ [cytosol] + PPi [cytosol] + AMP [cytosol] + Lauroyl-CoA [cytosol]

59. fatty-acid-CoA ligase (tetradecanoate transport via vectoral Co-A coupling), EC 6.2.1.3
   ATP [cytosol] + CoA [cytosol] + H+ [extracellular space] + Myristic acid [extracellular space] → 2 H+ [cytosol] + PPi [cytosol] + AMP [cytosol] + Myristoyl-CoA [cytosol]

60. fatty-acid-CoA ligase (tetradecenoate transport via vectoral Co-A coupling), EC 6.2.1.3
   ATP [cytosol] + CoA [cytosol] + H+ [extracellular space] + tetradecenoate [extracellular space] → H+ [cytosol] + PPi [cytosol] + AMP [cytosol] + Tetradecenoyl-CoA [cytosol]

61. fatty-acid-CoA ligase (hexadecanoate transport via vectoral Co-A coupling), EC 6.2.1.3
   ATP [cytosol] + CoA [cytosol] + H+ [extracellular space] + Palmitate [extracellular space] → 2 H+ [cytosol] + PPi [cytosol] + AMP [cytosol] + Palmitoyl-CoA [cytosol]

62. fatty-acid-CoA ligase (hexadecenoate transport via vectoral Co-A coupling), EC 6.2.1.3
   ATP [cytosol] + CoA [cytosol] + H+ [extracellular space] + hexadecenoate [extracellular space] → H+ [cytosol] + PPi [cytosol] + AMP [cytosol] + Hexadecenoyl-CoA [cytosol]

63. fatty-acid-CoA ligase (octadecanoate transport via vectoral Co-A coupling), EC 6.2.1.3
   ATP [cytosol] + CoA [cytosol] + H+ [extracellular space] + ocdca [extracellular space] → 2 H+ [cytosol] + PPi [cytosol] + AMP [cytosol] + strcoa [cytosol]

64. fatty-acid-CoA ligase (octadecenoate transport via vectoral Co-A coupling), EC 6.2.1.3
   ATP [cytosol] + CoA [cytosol] + H+ [extracellular space] + octadecenoate [extracellular space] → H+ [cytosol] + PPi [cytosol] + AMP [cytosol] + Octadecenoyl-CoA [cytosol]

65. fatty-acid-CoA ligase (hexanoate transport via vectoral Co-A coupling), EC 6.2.1.3
   ATP [cytosol] + CoA [cytosol] + H+ [extracellular space] + Hexanoate [extracellular space] → 2 H+ [cytosol] + PPi [cytosol] + AMP [cytosol] + Hexanoyl-CoA [cytosol]

66. fatty-acid-CoA ligase (octanoate transport via vectoral Co-A coupling), EC 6.2.1.3
   ATP [cytosol] + CoA [cytosol] + H+ [extracellular space] + octanoate [extracellular space] → 2 H+ [cytosol] + PPi [cytosol] + AMP [cytosol] + Octanoyl-CoA [cytosol]

67. fatty-acid--CoA ligase (octadecynoate), EC 6.2.1.3
   ATP + CoA + octadecynoate → PPi + AMP + Octadecynoyl-CoA  (cytosol)

68. fatty-acyl-ACP hydrolase, EC 3.1.2.14
   H2O + Octadecanoyl-ACP → H+ + ACP + ocdca  (cytosol)

69. fatty-acid--CoA ligase (Iso-C16:1), EC 6.2.1.3
   ATP + CoA + Fatty acid (Iso-C16:1) ⇌ H+ + PPi + AMP + Iso-C16:1 CoA  (cytosol)

70. fatty-acid--CoA ligase (anteiso-C17:1), EC 6.2.1.3
   ATP + CoA + Fatty acid (Anteiso-C17:1) ⇌ H+ + PPi + AMP + Anteiso-C17:1 CoA  (cytosol)

71. fatty-acid--CoA ligase (Iso-C17:1), EC 6.2.1.3
   ATP + CoA + Fatty acid (Iso-C17:1) ⇌ H+ + PPi + AMP + Iso-C17:1 CoA  (cytosol)

72. fatty-acid--CoA ligase (Iso-C14:0), EC 6.2.1.3
   ATP + CoA + fa1 → PPi + AMP + Iso-C14:0 CoA  (cytosol)

73. fatty-acid--CoA ligase (anteiso-C15:0), EC 6.2.1.3
   ATP + CoA + fa4 → PPi + AMP + Anteiso-C15:0 CoA  (cytosol)

74. fatty-acid--CoA ligase (Iso-C15:0), EC 6.2.1.3
   ATP + CoA + fa3 → PPi + AMP + Iso-C15:0 CoA  (cytosol)

75. fatty-acid--CoA ligase (Iso-C16:0), EC 6.2.1.3
   ATP + CoA + fa6 → PPi + AMP + Iso-C16:0 CoA  (cytosol)

76. fatty-acid--CoA ligase (Iso-C17:0), EC 6.2.1.3
   ATP + CoA + fa11 → PPi + AMP + Iso-C17:0 CoA  (cytosol)

77. acyl coa transferase (c18:1(c9)), EC 6.2.1.3
   ATP + CoA + Oleate → H+ + PPi + AMP + cis-octadec-9-enoyl-coa  (cytosol)

78. b-ketoacyl synthetase (Iso-C14:0), EC 2.3.1.179, 2.3.1.41
   12 H+ + 8 NADPH + 4 Malonyl-acyl-carrierprotein- + Iso-C6:0 ACP → 4 H2O + 8 NADP + 4 CO2 + 4 ACP + Iso-C14:0 ACP  (cytosol)
   Genes: k141_5185_2465_3655

79. b-ketoacyl synthetase (Iso-C15:0), EC 2.3.1.179, 2.3.1.41
   12 H+ + 8 NADPH + 4 Malonyl-acyl-carrierprotein- + Iso-C7:0 ACP → 4 H2O + 8 NADP + 4 CO2 + 4 ACP + iso-C15:0 ACP  (cytosol)
   Genes: k141_5185_2465_3655

80. b-ketoacyl synthetase (C15:0), EC 2.3.1.179, 2.3.1.41
   15 H+ + 10 NADPH + 5 Malonyl-acyl-carrierprotein- + Fatty Acid (n-C5:0 ACP) → 5 H2O + 10 NADP + 5 CO2 + 5 ACP + pentadecanoyl-ACP (n-C15:0ACP)  (cytosol)
   Genes: k141_5185_2465_3655

81. b-ketoacyl synthetase (Iso-C16:0), EC 2.3.1.179, 2.3.1.41
   15 H+ + 10 NADPH + 5 Malonyl-acyl-carrierprotein- + Iso-C6:0 ACP → 5 H2O + 10 NADP + 5 CO2 + 5 ACP + Iso-C16:0 ACP  (cytosol)
   Genes: k141_5185_2465_3655

82. b-ketoacyl synthetase (C17:0), EC 2.3.1.179, 2.3.1.41
   18 H+ + 12 NADPH + 6 Malonyl-acyl-carrierprotein- + Fatty Acid (n-C5:0 ACP) → 6 H2O + 12 NADP + 6 CO2 + 6 ACP + heptadecanoyl-ACP (n-C17:0ACP)  (cytosol)
   Genes: k141_5185_2465_3655

83. MALONYL-ACPDECARBOX-RXN, EC 2.3.1.179, 2.3.1.41
   H+ + Malonyl-acyl-carrierprotein- → CO2 + Acetyl-ACP  (cytosol)
   Genes: k141_5185_2465_3655

84. Acyl-[acyl-carrier-protein]:malonyl-[acyl-carrier-protein] C-acyltransferase (decarboxylating), EC 2.3.1.179, 2.3.1.41
   H+ + Malonyl-acyl-carrierprotein- + Acetyl-ACP → CO2 + ACP + Acetoacetyl-ACP  (cytosol)
   Genes: k141_5185_2465_3655

Genes: k141_10443_208_966, k141_5185_2465_3655, k141_14211_6717_4483

Subsystem: stearate biosynthesis II (bacteria and plants)